EMBL GEMs Bacteroides graminisolvens DSM 19988 JCM 15093: Reactions with no subsystem
Organism: Bacteroides graminisolvens DSM 19988 JCM 15093
10 reactions and 10 genes.

- Arsenate + Reduced thioredoxin → Arsenite + H2O + Oxidized thioredoxin in the cytosol. Arsenate reductase (thioredoxin) (EC 1.20.4.4), encoded by WP_081698243.1.
- H+ + Nicotinamide adenine dinucleotide - reduced + 2 Nicotinamide adenine dinucleotide phosphate + Ferredoxin (reduced form 4:2) → Nicotinamide adenine dinucleotide + 2 Nicotinamide adenine dinucleotide phosphate - reduced + Ferredoxin (oxidized form 4:2) in the cytosol. Ferredoxin : nadp reductase, encoded by WP_024996265.1.
- 5-Formamido-1-(5-phospho-D-ribosyl)imidazole-4-carboxamide → H2O + IMP in the cytosol. IMP cyclohydrolase (EC 3.5.4.10), encoded by WP_027318168.1.
- 16 ATP + 16 H2O + 4 Ferredoxin (reduced form 4:2) + Nitrogen → 16 ADP + 6 H+ + H2 + 2 Ammonium + 16 Phosphate + 4 Ferredoxin (oxidized form 4:2) in the cytosol. Nitrogenase, encoded by WP_024995543.1 and WP_024995544.1 and WP_024995546.1.
- 3-Phospho-D-glyceroyl phosphate + ADP ⇌ 3-Phospho-D-glycerate + ATP in the cytosol. Phosphoglycerate kinase, encoded by WP_024997521.1.
- 3-Phospho-D-glycerate ⇌ D-Glycerate 2-phosphate in the cytosol. Phosphoglycerate mutase (EC 5.4.2.12), encoded by WP_024995395.1.
- D-Fructose → D-Glucose in the cytosol. Xylose isomerase (EC 5.3.1.5), encoded by WP_024996964.1.
- L-Glutamate + Mercaptopyruvate → 2-Oxoglutarate + L-Cysteine in the cytosol. Cysteine transaminase irreversible (EC 2.6.1.3), no gene assigned.
- LL-2,6-Diaminoheptanedioate + 2-Oxoglutarate → L-Glutamate + H+ + H2O + 2,3,4,5-Tetrahydrodipicolinate in the cytosol. LL-diaminopimelate aminotransferase (EC 2.6.1.83), encoded by WP_027318304.1.
- 0.000215957 10-Formyltetrahydrofolate + 0.497466 L-Alanine + 0.000215957 S-Adenosyl-L-methionine + 0.286451 L-Arginine + 0.233442 L-Asparagine + 0.233442 L-Aspartate + 52.4155 ATP + 0.00504062 Calcium + 0.00504062 Chloride + 0.000557809 Coenzyme A + 9.68419e-05 Co2+ + 0.129292 CTP + 0.000686609 Cu2+ + 0.0886878 L-Cysteine + 0.0253397 DATP + 0.0261638 DCTP + 0.0261638 DGTP + 0.0253397 DTTP + 0.000215957 Flavin adenine dinucleotide oxidized + 0.00650293 Fe2+ + 0.00756142 Fe3+ + 0.254849 L-Glutamine + 0.254849 L-Glutamate + 0.59329 Glycine + 0.208303 GTP + 47.0666 H2O + 0.0917461 L-Histidine + 0.281354 L-Isoleucine + 0.189029 Potassium + 0.436303 L-Leucine + 0.332324 L-Lysine + 0.148832 L-Methionine + 0.00840103 Magnesium + 0.000215957 5,10-Methylenetetrahydrofolate + 0.000669178 Mn2+ + 9.68419e-05 Menaquinol 8 + 0.00177318 Nicotinamide adenine dinucleotide + 0.000432883 Nicotinamide adenine dinucleotide phosphate + 0.179414 L-Phenylalanine + 0.214074 L-Proline + 0.000215957 Pyridoxal 5'-phosphate + 0.000215957 Riboflavin + 0.208977 L-Serine + 0.004201 Sulfate + 0.000215957 5,6,7,8-Tetrahydrofolate + 0.000215957 Thiamine diphosphate + 0.245675 L-Threonine + 0.0550478 L-Tryptophan + 0.133541 L-Tyrosine + 0.0968419 Undecaprenyl-diphospho-N-acetylmuramoyl-(N-acetylglucosamine)-L-ala-D-glu-meso-2,6-diaminopimeloyl-D-ala-D-ala + 0.139553 UTP + 0.409798 L-Valine + 0.000330231 Zinc → 52.2462 ADP + 52.2462 H+ + 52.242 Phosphate + 0.749462 Diphosphate in the cytosol. Biomass reaction, no gene assigned.

Genes: WP_081698243.1, WP_027318304.1, WP_024996265.1, WP_027318168.1, WP_024995543.1, WP_024995544.1, WP_024995546.1, WP_024997521.1, WP_024995395.1, WP_024996964.1